One subsystem of AGORA2 Streptococcus mutans TCI 138, a genome-scale metabolic model of Streptococcus mutans TCI 138, version 2.01: 3 reactions and 3 genes.

1. 6, 7-Dihydropteridine Reductase, EC 1.5.1.34
   6,7-dihydrobiopterin + H+ + NADH => NAD+ + 5,6,7,8-tetrahydrobiopterin  (cytosol)
   Genes: K77_RS0106770 or K77_RS0105355

2. GTP Cyclohydrolase I, EC 3.5.4.16
   GTP + H2O => 7,8-dihydroneopterin 3-triphosphate(4-) + Formate + H+  (cytosol)
   Genes: K77_RS0104105

3. NADPH:6, 7-Dihydropteridine Oxidoreductase Ec:1.5.1.34
   6,7-dihydrobiopterin + H+ + NADPH => NADP+ + 5,6,7,8-tetrahydrobiopterin  (cytosol)
   Genes: K77_RS0105355 or K77_RS0106770

Subsystem: Tetrahydrobiopterin metabolism